Path2Models BMID000000141626: Streptomycin biosynthesis
Organism: Halopiger xanaduensis (strain DSM 18323 / JCM 14033 / SH-6)
6 reactions and 12 genes.
The model assigns no subsystems; reactions are grouped by the KEGG pathway of their KEGG reaction, so a group may be only a fragment of its pathway. Arrows are two-way because the pipeline did not curate directions.

1. ATP:D-glucose 6-phosphotransferase, EC 2.7.1.1, 2.7.1.2
   H(+) + beta-D-glucose 6-phosphate(2-) + ADP <-> ATP + D-glucopyranose  (intracellular)
   Genes: HALXA_RS09455
   KEGG R00299

2. alpha-D-Glucose 1-phosphate 1,6-phosphomutase, EC 5.4.2.2, 5.4.2.5
   beta-D-glucose 6-phosphate(2-) <-> alpha-D-glucose 1-phosphate(2-)  (intracellular)
   Genes: glmM
   KEGG R08639

3. dTTP:alpha-D-glucose-1-phosphate thymidylyltransferase, EC 2.7.7.24, 2.7.7.33
   H(+) + diphosphate(3-) + dTDP-alpha-D-glucose <-> H(+) + dTTP(3-) + alpha-D-glucose 1-phosphate(2-)  (intracellular)
   Genes: aglF or HALXA_RS08280 or aglF or HALXA_RS16180
   KEGG R02328

4. dTDPglucose 4,6-hydro-lyase, EC 4.2.1.46
   H2O + dTDP-4-dehydro-6-deoxy-alpha-D-glucose <-> dTDP-alpha-D-glucose  (intracellular)
   Genes: MetaCyc_GIXL_1720_MONOMER
   KEGG R06513

5. 1D-myo-inositol-3-phosphate lyase (isomerizing), EC 5.5.1.4
   beta-D-glucose 6-phosphate(2-) <-> 1D-myo-inositol 3-phosphate(2-)  (intracellular)
   KEGG R07324

6. 1D-myo-Inositol 3-phosphate phosphohydrolase, EC 3.1.3.25
   H2O + 1D-myo-inositol 3-phosphate(2-) <-> myo-inositol + phosphate  (intracellular)
   Genes: HALXA_RS18570 or HALXA_RS18575 or HALXA_RS01045 or MetaCyc_GIXL_3851_MONOMER or MetaCyc_GIXL_3852_MONOMER or MetaCyc_GIXL_221_MONOMER
   KEGG R01187